AGORA2 Prevotella bivia JCVIHMP010: Cholesterol metabolism
Organism: Prevotella bivia JCVIHMP010
4 reactions and 3 genes.
Reactions are grouped by the subsystem they have in other AGORA2 strains.

- Dimethylallyl diphosphate + Isopentenyl diphosphate -> Geranyl diphosphate + Diphosphate in the cytoplasm. Dimethylallyltranstransferase (EC 2.5.1.1), encoded by unknown gene and HMPREF0648_RS06820 and unknown genes.
- Geranyl diphosphate + Isopentenyl diphosphate -> Farnesyl diphosphate + Diphosphate in the cytoplasm. Geranyltranstransferase (EC 2.5.1.10), encoded by HMPREF0648_RS06820 and unknown genes.
- Farnesyl diphosphate + Isopentenyl diphosphate -> 2-trans,6-trans,10-trans-geranylgeranyl diphosphate(3-) + Diphosphate in the cytoplasm. Farnesyltranstransferase (EC 2.5.1.29), encoded by HMPREF0648_RS06820.
- Farnesyl diphosphate + Isopentenyl diphosphate -> Diphosphate + trans,trans,cis-Geranylgeranyl diphosphate in the cytoplasm. Farnesyltranstransferase (Trans, Trans, Cis-Geranylgeranyl Diphosphate-Generating) (EC 2.5.1.-), encoded by HMPREF0648_RS01985 or HMPREF0648_RS03165.